Vitamin B12 metabolism in Staphylococcus aureus M1244
Subsystem of AGORA2 Staphylococcus aureus M1244, a genome-scale metabolic model of Staphylococcus aureus M1244, version 2.01. It holds 11 reactions and 3 genes.

reaction | equation | compartment | EC | gene rule | PMID
CBIAT: Cobinamide adenyltransferase | ATP + Cobinamide + proton ⇌ Adenosyl cobinamide + triphosphate(5-) | cytosol | 2.5.1.17 | - | -
ADOCBIK: Adenosyl cobinamide kinase | Adenosyl cobinamide + ATP → Adenosyl cobinamide phosphate + ADP + proton | cytosol | 2.7.1.156 | - | -
ACBIPGT: Adenosyl cobinamide phosphate guanyltransferase | Adenosyl cobinamide phosphate + GTP + proton → Adenosine-GDP-cobinamide + Diphosphate | cytosol | 2.7.1.156 | - | -
ADOCBLS: Adenosylcobalamin 5-phosphate synthase | Adenosine-GDP-cobinamide + N1-(alpha-D-ribosyl)-5,6-dimethylbenzimidazole → Adenosylcobalamin + GMP + proton | cytosol | 3.1.3.73 | - | -
CBLAT: cob(I)alamin adenosyltransferase | ATP + Cob(I)alamin + proton ⇌ Adenosylcobalamin + triphosphate(5-) | cytosol | 2.5.1.17 | - | -
CPPPGO2: Oxygen Independent coproporphyrinogen-III oxidase | 2 S-Adenosyl-L-methionine + Coproporphyrinogen III → 2 Carbon dioxide + 2 5-Deoxyadenosine + 2 L-methionine + Protoporphyrinogen IX | cytosol | 1.3.99.22 | - | -
RZ5PP: alpha-ribazole 5-phosphate phosphatase | N1-(5-Phospho-alpha-D-ribosyl)-5,6-dimethylbenzimidazole + Water → hydrogenphosphate + N1-(alpha-D-ribosyl)-5,6-dimethylbenzimidazole | cytosol | 3.1.3.- | - | -
UPP3MT3: S adenosyl L methionine uroporphyrinogen III C methyltransferase | S-Adenosyl-L-methionine + Uroporphyrinogen III ⇌ S-Adenosyl-L-homocysteine + proton + Precorrin 1 | cytosol | - | WWE_RS08105 | -
P1CM: S adenosyl L methionine precorrin 1 C methyltransferase | S-Adenosyl-L-methionine + Precorrin 1 ⇌ S-Adenosyl-L-homocysteine + dihydrosirohydrochlorin | cytosol | - | WWE_RS08105 | -
SHCHD2: sirohydrochlorin dehydrogenase (NAD) | dihydrosirohydrochlorin + Nicotinamide adenine dinucleotide → proton + Nicotinamide adenine dinucleotide - reduced + sirohydrochlorin | cytosol | 1.3.1.76, 2.1.1.107 | 1169270.3.2404_2.peg or 1169270.3.2619_1.peg | -
SHCHF: sirohydrochlorin ferrochelatase | Fe2+ + sirohydrochlorin → 3 proton + Siroheme | cytosol | 2.1.1.107, 1.3.1.76, 4.99.1.4 | - | -

Genes: WWE_RS08105, 1169270.3.2404_2.peg, 1169270.3.2619_1.peg